One subsystem of KBase model GCF_000235605.1, a genome-scale metabolic model of Desulfosporosinus orientis DSM 765: 5 reactions and 7 genes.
The model file names no subsystems; reactions are grouped by the subsystem or pathway that their identifiers have in BiGG, VMH, KEGG or MetaCyc, so a group may be only a fragment of its pathway.

reaction | equation | compartment | EC | gene rule | PMID
Biotin synthase | S-Adenosyl-L-methionine + S + Dethiobiotin => L-Methionine + H+ + BIOT + 5'-Deoxyadenosine | cytosol | 2.8.1.6 | DESOR_RS12875 | -
2C-methyl-D-erythritol 2,4 cyclodiphosphate dehydratase | NADH + H+ + 2-C-methyl-D-erythritol2-4-cyclodiphosphate => H2O + NAD + 1-Hydroxy-2-methyl-2-butenyl 4-diphosphate | cytosol | - | DESOR_RS22255 | -
thiazole phosphate synthesis | ATP + L-Tyrosine + L-Cysteine + 1-deoxy-D-xylulose5-phosphate => H2O + CO2 + PPi + AMP + L-Alanine + 2 H+ + 4-Methyl-5--2-phosphoethyl-thiazole + 4-Hydroxy-benzylalcohol | cytosol | - | DESOR_RS04730 and DESOR_RS20965 and DESOR_RS16005 and DESOR_RS20345 | -
Cobalt-precorrin-2 C(20)-methyltransferase | S-Adenosyl-L-methionine + 2 H+ + Cobalt-precorrin 2 <=> S-Adenosyl-homocysteine + Cobalt-precorrin 3 | cytosol | 2.1.1.151 | DESOR_RS13430 | -
S-adenosylmethione:2-demethylmenaquinone methyltransferase | S-Adenosyl-L-methionine + 2-Demethylmenaquinone 8 => S-Adenosyl-homocysteine + H+ + Menaquinone 8 | cytosol | - | - | -

Genes: DESOR_RS12875, DESOR_RS22255, DESOR_RS04730, DESOR_RS20965, DESOR_RS16005, DESOR_RS20345, DESOR_RS13430

Subsystem: Cofactor and Prosthetic Group Biosynthesis